One subsystem of m9-EX_pyr_e5.0-EX_ura_e6.67Context_Model (extrevaro/e-merlin), a genome-scale metabolic model of Escherichia coli str. K-12 substr. MG1655: 5 reactions and 5 genes.
The model file names no subsystems; reactions are grouped by the subsystem or pathway that their identifiers have in BiGG, VMH, KEGG or MetaCyc, so a group may be only a fragment of its pathway.

reaction | equation | compartment | EC | gene rule | PMID
N-acetylglucosamine kinase | N-Acetyl-D-glucosamine + ATP C10H12N5O13P3 -> N-Acetyl-D-glucosamine 6-phosphate + ADP C10H12N5O10P2 + H+ | cytosol | 2.7.1.59 | nagK [b1119] | -
N-Acetyl-D-glucosamine(anhydrous)N-Acetylmuramyl-tripeptide amidase (periplasm) | N-Acetyl-D-glucosamine(anhydrous)N-Acetylmuramyl-tripeptide + H2O -> L-alanine-D-glutamate-meso-2,6-diaminoheptanedioate + N-Acetyl-D-glucosamine(anhydrous)N-Acetylmuramic acid | periplasm | - | amiA [b2435] or amiC [b2817] or amiB [b4169] | -
N-Acetyl-D-glucosamine(anhydrous)N-Acetylmuramyl-tetrapeptide amidase (periplasm) | N-Acetyl-D-glucosamine(anhydrous)N-Acetylmuramyl-tetrapeptide + H2O -> L-alanine-D-glutamate-meso-2,6-diaminoheptanedioate-D-alanine + N-Acetyl-D-glucosamine(anhydrous)N-Acetylmuramic acid | periplasm | - | amiA [b2435] or amiC [b2817] or amiB [b4169] | -
1,6-anhydrous-N-Acetylmuramate kinase | 1,6-anhydrous-N-Acetylmuramate + ATP C10H12N5O13P3 + H2O -> N-acetylmuramate 6-phosphate + ADP C10H12N5O10P2 + H+ | cytosol | - | anmK [b1640] | -
Murein L,D-endopeptidase (murein3px3p) (periplasm) | H2O + Two disacharide linked murein units, tripeptide crosslinked tripeptide (A2pm->A2pm) (middle of chain) -> Two linked disacharide tripeptide murein units (uncrosslinked, middle of chain) | periplasm | - | - | -

Genes: nagK, amiA, amiC, amiB, anmK

Subsystem: Murein Recycling